Vitamin A metabolism in Fusobacterium nucleatum subsp animalis 21 1A
Subsystem of AGORA2 Fusobacterium nucleatum subsp animalis 21 1A, a genome-scale metabolic model of Fusobacterium nucleatum subsp animalis 21 1A, version 2.01. It holds 3 reactions and 3 genes.

- All-trans-Retinol <-> 11-cis-retinol in the cytosol. Retinol Isomerase (11-Cis) (EC 5.2.1.7), encoded by WP_008795152.1.
- Palmitoyl-CoA (n-C16:0CoA) + 11-cis-retinol <-> 11-Cis-Retinyl-Palmitate + CoA in the cytosol. Long-Chain-Alcohol O-Fatty-Acyltransferase (EC 2.3.1.75, 2.3.1.76, 2.3.1.135), encoded by pta [WP_005908854.1] or HMPREF0404_RS04830.
- Acyl coenzyme A + All-trans-Retinol <-> Retinyl Ester + CoA + H+ in the cytosol. Acyl-CoA:retinol O-acyltransferase, encoded by HMPREF0404_RS04830 or pta [WP_005908854.1].

Genes: pta, HMPREF0404_RS04830, WP_008795152.1